Pathway: Pentose and glucuronate interconversions - Synechococcus sp. LA31
KEGG pathway synl00040
Organism: Synechococcus sp. LA31 (Prokaryotes > Bacteria > Cyanobacteriota > Synechococcus)
Projected from a reference pathway through KEGG orthologs, so not all of it need apply to this organism.
Only part of this genome's gene assignments is listed here.
Class: Metabolism > Carbohydrate metabolism

## Reactions
* UDP-glucose <=> UDP-glucuronate. UDP-glucose + H2O + 2 NAD+ <=> UDP-glucuronate + 2 NADH + 2 H+ (R00286, EC 1.1.1.22). Catalysed by UDPglucose 6-dehydrogenase: KJJ24_10695.
* D-Ribulose 5-phosphate <=> D-Xylulose 5-phosphate (R01529, EC 5.1.3.1). Catalysed by ribulose-phosphate 3-epimerase: KJJ24_03900.
* D-Ribulose <=> D-Ribulose 5-phosphate. ATP + D-Ribulose <=> ADP + D-Ribulose 5-phosphate (R01526, EC 2.7.1.47). Catalysed by D-ribulokinase: KJJ24_09850.
* D-Ribulose 1-phosphate <=> Glycerone phosphate + Glycolaldehyde (R12696, EC 4.1.2.17). Catalysed by L-fuculose-phosphate aldolase: KJJ24_08635.
